Cardiolipin Biosynthesis CL(8:0/i-13:0/i-16:0/18:0) (SMP0555892)

Organism: Bos taurus
Category: Metabolite Pathway / Metabolic
Propagated by homology from SMP0378257

Description
Cardiolipin (CL) is an important component of the inner mitochondrial membrane where it constitutes about 20% of the total lipid composition. It is essential for the optimal function of numerous enzymes that are involved in mitochondrial energy metabolism (Wikipedia). Cardiolipin biosynthesis occurs mainly in the mitochondria, but there also exists an alternative synthesis route for CDP-diacylglycerol that takes place in the endoplasmic reticulum. This second route may supplement this pathway. All membrane-localized enzymes are coloured dark green in the image. First, dihydroxyacetone phosphate (or glycerone phosphate) from glycolysis is used by the cytosolic enzyme glycerol-3-phosphate dehydrogenase [NAD(+)] to synthesize sn-glycerol 3-phosphate. Second, the mitochondrial outer membrane enzyme glycerol-3-phosphate acyltransferase esterifies an acyl-group to the sn-1 position of sn-glycerol 3-phosphate to form 1-acyl-sn-glycerol 3-phosphate (lysophosphatidic acid or LPA). Third, the enzyme 1-acyl-sn-glycerol-3-phosphate acyltransferase converts LPA into phosphatidic acid (PA or 1,2-diacyl-sn-glycerol 3-phosphate) by esterifying an acyl-group to the sn-2 position of the glycerol backbone. PA is then transferred to the inner mitochondrial membrane to continue cardiolipin synthesis. Fourth, magnesium-dependent phosphatidate cytidylyltransferase catalyzes the conversion of PA into CDP-diacylglycerol. Fifth, CDP-diacylglycerol--glycerol-3-phosphate 3-phosphatidyltransferase synthesizes phosphatidylglycerophosphate (PGP). Sixth, phosphatidylglycerophosphatase and protein-tyrosine phosphatase dephosphorylates PGP to form phosphatidylglycerol (PG). Last, cardiolipin synthase catalyzes the synthesis of cardiolipin by transferring a phosphatidyl group from a second CDP-diacylglycerol to PG. It requires a divalent metal cation cofactor.

Reactions among these elements
1. Dihydroxyacetone phosphate + NADH => Glycerol 3-phosphate + NAD; enzyme: Glycerol-3-phosphate dehydrogenase [NAD(+)], cytoplasmic (GPD1)
2. Octanoyl-CoA + Glycerol 3-phosphate => Coenzyme A + LysoPA(8:0/0:0); enzyme: Glycerol-3-phosphate acyltransferase (GNPAT)
3. LysoPA(8:0/0:0) + Isotridecanoyl-CoA => Coenzyme A + PA(8:0/i-13:0); enzyme: 1-Acyl-sn-glycerol-3-phosphate acyltransferase epsilon

Proteins
Glycerol-3-phosphate dehydrogenase [NAD(+)], cytoplasmic (GPD1, Q5EA88); Glycerol-3-phosphate dehydrogenase [NAD(+)], cytoplasmic (GPD1, Q2HJE6); Phosphatidate cytidylyltransferase 2 (CDS2, A0JNC1); CDP-diacylglycerol--glycerol-3-phosphate 3-phosphatidyltransferase, mitochondrial (PGS1, Q2KJ28); Glycerol-3-phosphate acyltransferase; 1-Acyl-sn-glycerol-3-phosphate acyltransferase epsilon; Phosphatidylglycerophosphatase and protein-tyrosine phosphatase 1; Cardiolipin synthase

Genes in the diagram
GPAM, AGPAT4, PTPMT1, CRLS1

Metabolites
Coenzyme A; Cytidine monophosphate; Cytidine triphosphate; Dihydroxyacetone phosphate; Glycerol 3-phosphate; Hydrogen Ion; Isotridecanoyl-CoA; LysoPA(8:0/0:0); NAD; NADH; Octanoyl-CoA; PA(8:0/i-13:0); PG(16:0/16:0); Phosphate; Pyrophosphate; Water

References
PMID 16305752, PMID 16276094, PMID 19393038